Nicotinate and nicotinamide metabolism in Clostridium sp. CAG:169
Subsystem of 1262778.0 (lanl/friendlyNets), a genome-scale metabolic model of Clostridium sp. CAG:169. It holds 8 reactions and 5 genes.
The model file names no subsystems; reactions are grouped by the subsystem or pathway that their identifiers have in BiGG, VMH, KEGG or MetaCyc, so a group may be only a fragment of its pathway.

1. Nicotinamide-D-ribonucleotide amidohydrolase, EC 3.5.1.42
   Nicotinamide ribonucleotide + H2O ⇌ Nicotinate ribonucleotide + NH3  (cytosol)
   Genes: CDA62181.1

2. Nicotinate D-ribonucleotide:diphosphate phosphoribosyltransferase, EC 2.4.2.11
   PPi + Nicotinate ribonucleotide ⇌ PRPP + Niacin  (cytosol)
   Genes: CDA61806.1

3. nicotinic acid mononucleotide pyrophosphorylase, EC 2.4.2.11, 6.3.4.21
   H2O + ATP + PRPP + Niacin → ADP + Phosphate + PPi + H+ + Nicotinate ribonucleotide  (cytosol)
   Genes: CDA61806.1

4. Nicotinate D-ribonucleoside:orthophosphate ribosyltransferase, EC 2.4.2.1
   Nicotinate D-ribonucleoside + Phosphate ⇌ H+ + Niacin + Ribose 1-phosphate  (cytosol)
   Genes: CDA62058.1

5. N-Ribosylnicotinamide:orthophosphate ribosyltransferase, EC 2.4.2.1
   N-Ribosylnicotinamide + Phosphate ⇌ H+ + Nicotinamide + Ribose 1-phosphate  (cytosol)
   Genes: CDA62058.1

6. Nicotinamide amidohydrolase, EC 3.5.1.19, 3.5.1.4
   Nicotinamide + H2O → Niacin + NH3  (cytosol)
   Genes: CDA61690.1

7. deamido-NAD+:ammonia ligase (AMP-forming), EC 6.3.1.5, 6.3.5.1
   Deamido-NAD + ATP + NH3 → NAD + PPi + AMP + 2 H+  (cytosol)
   Genes: CDA63306.1

8. NADP+ 2'-phosphohydrolase, EC 3.1.3.-, 3.1.3.2
   H2O + NADP → NAD + Phosphate  (cytosol)

Genes: CDA62181.1, CDA61690.1, CDA62058.1, CDA61806.1, CDA63306.1